2702.105 (emmamglass/Gardnerella_Pangenome): Fructose and mannose metabolism
Organism: Gardnerella vaginalis
7 reactions and 7 genes.
The model file names no subsystems; reactions are grouped by the subsystem or pathway that their identifiers have in BiGG, VMH, KEGG or MetaCyc, so a group may be only a fragment of its pathway.
Gene identifiers with a prefix, such as rpne:NCTC8284_00979, appear to be sequence matches in KEGG and can belong to other species.

1. L-Fuculose-1-Phosphate Lactaldehyde-Lyase, EC 4.1.2.17
   L-Fuculose1-phosphate <=> Glycerone-phosphate + L-Lactaldehyde  (cytosol)
   Genes: rpne:NCTC8284_00979

2. D-Fructose 1-phosphate D-glyceraldehyde-3-phosphate-lyase, EC 4.1.2.13
   D-fructose-1-phosphate <=> D-Glyceraldehyde + Glycerone-phosphate  (cytosol)
   Genes: gvg:HMPREF0421_20056

3. ATP:D-fructose 6-phosphotransferase, EC 2.7.1.1, 2.7.1.4
   ATP + D-Fructose <=> ADP + H+ + 6-O-phosphonato-beta-D-fructofuranose  (cytosol)
   Genes: gvh:HMPREF9231_0350

4. L-Fuconate hydro-lyase, EC 4.2.1.68
   L-Fuconate => 2-Dehydro-3-deoxy-L-fuconate + H2O  (cytosol)
   Genes: gvg:HMPREF0421_20695

5. D-Mannose 6-phosphate 1,6-phosphomutase, EC 5.4.2.8
   D-Mannose1-phosphate <=> D-mannose-6-phosphate  (cytosol)
   Genes: hea:HL652_03140

6. L-fucose:NAD+ 1-oxidoreductase, EC 1.1.1.122
   L-Fucose + NAD <=> L-Fucono-1,5-lactone + NADH + H+  (cytosol)
   Genes: gvg:HMPREF0421_20694

7. Mannose-1-Phosphate Guanylyltransferase, EC 2.7.7.13
   GTP + D-Mannose1-phosphate => GDP-mannose + PPi  (cytosol)
   Genes: ful:C4N20_04100